Cardiolipin Biosynthesis CL(15:0/18:2(9Z,11Z)/18:2(9Z,11Z)/18:2(9Z,11Z)) (SMP0221907)

Organism: Homo sapiens
Category: Metabolite Pathway / Metabolic

Summary:
Cardiolipin (CL) is an important component of the inner mitochondrial membrane where it constitutes about 20% of the total lipid composition. It is essential for the optimal function of numerous enzymes that are involved in mitochondrial energy metabolism (Wikipedia). Cardiolipin biosynthesis occurs mainly in the mitochondria, but there also exists an alternative synthesis route for CDP-diacylglycerol that takes place in the endoplasmic reticulum. This second route may supplement this pathway. All membrane-localized enzymes are coloured dark green in the image. First, dihydroxyacetone phosphate (or glycerone phosphate) from glycolysis is used by the cytosolic enzyme glycerol-3-phosphate dehydrogenase [NAD(+)] to synthesize sn-glycerol 3-phosphate. Second, the mitochondrial outer membrane enzyme glycerol-3-phosphate acyltransferase esterifies an acyl-group to the sn-1 position of sn-glycerol 3-phosphate to form 1-acyl-sn-glycerol 3-phosphate (lysophosphatidic acid or LPA). Third, the enzyme 1-acyl-sn-glycerol-3-phosphate acyltransferase converts LPA into phosphatidic acid (PA or 1,2-diacyl-sn-glycerol 3-phosphate) by esterifying an acyl-group to the sn-2 position of the glycerol backbone. PA is then transferred to the inner mitochondrial membrane to continue cardiolipin synthesis. Fourth, magnesium-dependent phosphatidate cytidylyltransferase catalyzes the conversion of PA into CDP-diacylglycerol. Fifth, CDP-diacylglycerol--glycerol-3-phosphate 3-phosphatidyltransferase synthesizes phosphatidylglycerophosphate (PGP). Sixth, phosphatidylglycerophosphatase and protein-tyrosine phosphatase dephosphorylates PGP to form phosphatidylglycerol (PG). Last, cardiolipin synthase catalyzes the synthesis of cardiolipin by transferring a phosphatidyl group from a second CDP-diacylglycerol to PG. It requires a divalent metal cation cofactor.

Reactions among these elements:
1. Dihydroxyacetone phosphate + NADH => Glycerol 3-phosphate + NAD; catalyst: Glycerol-3-phosphate dehydrogenase [NAD(+)], cytoplasmic (GPD1)
2. CDP-DG(15:0/15:0) + Glycerol 3-phosphate => PGP(15:0/15:0) + Cytidine monophosphate; catalyst: CDP-diacylglycerol--glycerol-3-phosphate 3-phosphatidyltransferase, mitochondrial

Proteins:
Glycerol-3-phosphate dehydrogenase [NAD(+)], cytoplasmic (GPD1, P21695); 1-Acyl-sn-glycerol-3-phosphate acyltransferase epsilon (AGPAT5, Q9NUQ2); Phosphatidate cytidylyltransferase 2 (CDS2, O95674); CDP-diacylglycerol--glycerol-3-phosphate 3-phosphatidyltransferase, mitochondrial (PGS1, Q32NB8); Phosphatidylglycerophosphatase and protein-tyrosine phosphatase 1 (PTPMT1, Q8WUK0); Cardiolipin synthase (CRLS1, Q9UJA2); Glycerol-3-phosphate acyltransferase

Genes in the diagram:
GPAM

Metabolites:
CDP-DG(15:0/15:0); Coenzyme A; Cytidine monophosphate; Cytidine triphosphate; Dihydroxyacetone phosphate; Glycerol 3-phosphate; Hydrogen Ion; LysoPA(15:0/0:0); NAD; NADH; Oleoyl-CoA; PA(15:0/15:0); PG(16:0/16:0); PGP(15:0/15:0); Phosphate; Pyrophosphate; Tetradecanoyl-CoA ; Water

References:
PMID 16678169, PMID 21173190, PMID 22409430, PMID 16460752, PMID 24549054, PMID 7772607, PMID 14702039, PMID 17974005